AGORA2 Bacillus wiedmannii BAG5X2 1: Transport, extracellular (part 1 of 3)
Organism: Bacillus wiedmannii BAG5X2 1
185 reactions and 223 genes.

1. 2-Hydroxyphenylacetate transport in via proton symport reversible
   2-Hydroxyphenylacetate [extracellular space] + proton [extracellular space] <-> 2-Hydroxyphenylacetate [cytosol] + proton [cytosol]

2. 2-Oxobutanoate transport via proton symport, reversible
   2-Oxobutanoate [extracellular space] + proton [extracellular space] <-> 2-Oxobutanoate [cytosol] + proton [cytosol]

3. 5-aminosalicylic acid permease
   5-Aminosalicylic Acid (Mesalamine) [extracellular space] <-> 5-Aminosalicylic Acid (Mesalamine) [cytosol]

4. 5-Fluorouracil transport via Faciliated Diffusion
   5-Fluorouracil [extracellular space] <-> 5-Fluorouracil [cytosol]
   Genes: 1053191.3.403.peg

5. Transport of 4-Aminobutyrate  via Proton Symport, Reversible
   4-Aminobutanoate [extracellular space] + proton [extracellular space] <-> 4-Aminobutanoate [cytosol] + proton [cytosol]
   Genes: Bacillus_wiedmannii_BAG5X2_1__.RAST.CDS.1262

6. N-Acetyl-5-Aminosalicylic Acid permease
   N-Acetyl-5-Aminosalicylic Acid [cytosol] <-> N-Acetyl-5-Aminosalicylic Acid [extracellular space]

7. Acetoacetate Transport via Proton Symport
   Acetoacetate [extracellular space] + proton [extracellular space] <-> Acetoacetate [cytosol] + proton [cytosol]
   Genes: Bacillus_wiedmannii_BAG5X2_1__.RAST.CDS.1808

8. Acetaldehyde Reversible Transport
   Acetaldehyde [extracellular space] <-> Acetaldehyde [cytosol]

9. N-acetylglucosamine transport via proton symport irreversible
   N-acetyl-D-glucosamine [extracellular space] + proton [extracellular space] -> N-acetyl-D-glucosamine [cytosol] + proton [cytosol]

10. N-Acetyl-D-glucosamine transport via PEP:Pyr PTS, EC 2.7.1.69
   N-acetyl-D-glucosamine [extracellular space] + Phosphoenolpyruvate [cytosol] -> N-acetyl-D-glucosamine 6-phosphate(2-) [cytosol] + Pyruvate [cytosol]
   Genes: Bacillus_wiedmannii_BAG5X2_1__.RAST.CDS.925 and Bacillus_wiedmannii_BAG5X2_1__.RAST.CDS.4771 and unknown gene and Bacillus_wiedmannii_BAG5X2_1__.RAST.CDS.4771

11. Transport of Pyruvate Reversible via Proton Symport
   proton [extracellular space] + Pyruvate [extracellular space] <-> proton [cytosol] + Pyruvate [cytosol]

12. N-Acetylisoniazid permease
   N-Acetylisoniazid [cytosol] <-> N-Acetylisoniazid [extracellular space]

13. R acetoin diffusion
   (R)-Acetoin [extracellular space] <-> (R)-Acetoin [cytosol]

14. acetate transporter
   Acetate [extracellular space] <-> Acetate [cytosol]

15. Adenosine Transport Cnt3
   Adenosine [extracellular space] + proton [extracellular space] <-> Adenosine [cytosol] + proton [cytosol]

16. Adenosylcobalamin transport via ABC system
   Adenosylcobalamin [extracellular space] + ATP [cytosol] + Water [cytosol] -> Adenosylcobalamin [cytosol] + ADP [cytosol] + proton [cytosol] + hydrogenphosphate [cytosol]
   Genes: 1053191.3.525_54.peg

17. L-alanyl-L-aspartate transport via ABC system
   L-alanyl-L-aspartate [extracellular space] + ATP [cytosol] + Water [cytosol] -> ADP [cytosol] + L-alanyl-L-aspartate [cytosol] + proton [cytosol] + hydrogenphosphate [cytosol]
   Genes: (Bacillus_wiedmannii_BAG5X2_1__.RAST.CDS.4069 or Bacillus_wiedmannii_BAG5X2_1__.RAST.CDS.4611 or Bacillus_wiedmannii_BAG5X2_1__.RAST.CDS.4359 or Bacillus_wiedmannii_BAG5X2_1__.RAST.CDS.5873 or Bacillus_wiedmannii_BAG5X2_1__.RAST.CDS.5828) or (Bacillus_wiedmannii_BAG5X2_1__.RAST.CDS.2827 or Bacillus_wiedmannii_BAG5X2_1__.RAST.CDS.2943 or Bacillus_wiedmannii_BAG5X2_1__.RAST.CDS.2828 or Bacillus_wiedmannii_BAG5X2_1__.RAST.CDS.4613 or Bacillus_wiedmannii_BAG5X2_1__.RAST.CDS.5875 or Bacillus_wiedmannii_BAG5X2_1__.RAST.CDS.4361 or Bacillus_wiedmannii_BAG5X2_1__.RAST.CDS.4071 or Bacillus_wiedmannii_BAG5X2_1__.RAST.CDS.4470) or (Bacillus_wiedmannii_BAG5X2_1__.RAST.CDS.4360 or Bacillus_wiedmannii_BAG5X2_1__.RAST.CDS.4610 or Bacillus_wiedmannii_BAG5X2_1__.RAST.CDS.5829 or Bacillus_wiedmannii_BAG5X2_1__.RAST.CDS.5874 or Bacillus_wiedmannii_BAG5X2_1__.RAST.CDS.4070) or (Bacillus_wiedmannii_BAG5X2_1__.RAST.CDS.2303 or Bacillus_wiedmannii_BAG5X2_1__.RAST.CDS.5833 or Bacillus_wiedmannii_BAG5X2_1__.RAST.CDS.1491 or Bacillus_wiedmannii_BAG5X2_1__.RAST.CDS.5866 or Bacillus_wiedmannii_BAG5X2_1__.RAST.CDS.1277 or Bacillus_wiedmannii_BAG5X2_1__.RAST.CDS.5865 or Bacillus_wiedmannii_BAG5X2_1__.RAST.CDS.5872 or Bacillus_wiedmannii_BAG5X2_1__.RAST.CDS.3443 or Bacillus_wiedmannii_BAG5X2_1__.RAST.CDS.2265 or Bacillus_wiedmannii_BAG5X2_1__.RAST.CDS.1489 or Bacillus_wiedmannii_BAG5X2_1__.RAST.CDS.1490 or Bacillus_wiedmannii_BAG5X2_1__.RAST.CDS.4614 or Bacillus_wiedmannii_BAG5X2_1__.RAST.CDS.4073 or Bacillus_wiedmannii_BAG5X2_1__.RAST.CDS.3257 or Bacillus_wiedmannii_BAG5X2_1__.RAST.CDS.6020 or Bacillus_wiedmannii_BAG5X2_1__.RAST.CDS.3481 or Bacillus_wiedmannii_BAG5X2_1__.RAST.CDS.4363)

18. L-alanyl-L-glutamine transport via ABC system
   L-alanyl-L-glutamine [extracellular space] + ATP [cytosol] + Water [cytosol] -> ADP [cytosol] + L-alanyl-L-glutamine [cytosol] + proton [cytosol] + hydrogenphosphate [cytosol]
   Genes: (Bacillus_wiedmannii_BAG5X2_1__.RAST.CDS.4069 or Bacillus_wiedmannii_BAG5X2_1__.RAST.CDS.4611 or Bacillus_wiedmannii_BAG5X2_1__.RAST.CDS.4359 or Bacillus_wiedmannii_BAG5X2_1__.RAST.CDS.5873 or Bacillus_wiedmannii_BAG5X2_1__.RAST.CDS.5828) or (Bacillus_wiedmannii_BAG5X2_1__.RAST.CDS.4470 or Bacillus_wiedmannii_BAG5X2_1__.RAST.CDS.4071 or Bacillus_wiedmannii_BAG5X2_1__.RAST.CDS.4361 or Bacillus_wiedmannii_BAG5X2_1__.RAST.CDS.5875 or Bacillus_wiedmannii_BAG5X2_1__.RAST.CDS.2827 or Bacillus_wiedmannii_BAG5X2_1__.RAST.CDS.2943 or Bacillus_wiedmannii_BAG5X2_1__.RAST.CDS.4613 or Bacillus_wiedmannii_BAG5X2_1__.RAST.CDS.2828) or (Bacillus_wiedmannii_BAG5X2_1__.RAST.CDS.4610 or Bacillus_wiedmannii_BAG5X2_1__.RAST.CDS.4360 or Bacillus_wiedmannii_BAG5X2_1__.RAST.CDS.5874 or Bacillus_wiedmannii_BAG5X2_1__.RAST.CDS.4070 or Bacillus_wiedmannii_BAG5X2_1__.RAST.CDS.5829) or (Bacillus_wiedmannii_BAG5X2_1__.RAST.CDS.4614 or Bacillus_wiedmannii_BAG5X2_1__.RAST.CDS.1490 or Bacillus_wiedmannii_BAG5X2_1__.RAST.CDS.1489 or Bacillus_wiedmannii_BAG5X2_1__.RAST.CDS.5872 or Bacillus_wiedmannii_BAG5X2_1__.RAST.CDS.2265 or Bacillus_wiedmannii_BAG5X2_1__.RAST.CDS.3443 or Bacillus_wiedmannii_BAG5X2_1__.RAST.CDS.5865 or Bacillus_wiedmannii_BAG5X2_1__.RAST.CDS.1277 or Bacillus_wiedmannii_BAG5X2_1__.RAST.CDS.5866 or Bacillus_wiedmannii_BAG5X2_1__.RAST.CDS.5833 or Bacillus_wiedmannii_BAG5X2_1__.RAST.CDS.1491 or Bacillus_wiedmannii_BAG5X2_1__.RAST.CDS.2303 or Bacillus_wiedmannii_BAG5X2_1__.RAST.CDS.4363 or Bacillus_wiedmannii_BAG5X2_1__.RAST.CDS.3481 or Bacillus_wiedmannii_BAG5X2_1__.RAST.CDS.6020 or Bacillus_wiedmannii_BAG5X2_1__.RAST.CDS.3257 or Bacillus_wiedmannii_BAG5X2_1__.RAST.CDS.4073)

19. L-alanyl-L-glutamate transport via ABC system
   L-alanyl-L-glutamate [extracellular space] + ATP [cytosol] + Water [cytosol] -> ADP [cytosol] + L-alanyl-L-glutamate [cytosol] + proton [cytosol] + hydrogenphosphate [cytosol]
   Genes: (Bacillus_wiedmannii_BAG5X2_1__.RAST.CDS.5828 or Bacillus_wiedmannii_BAG5X2_1__.RAST.CDS.5873 or Bacillus_wiedmannii_BAG5X2_1__.RAST.CDS.4611 or Bacillus_wiedmannii_BAG5X2_1__.RAST.CDS.4359 or Bacillus_wiedmannii_BAG5X2_1__.RAST.CDS.4069) or (Bacillus_wiedmannii_BAG5X2_1__.RAST.CDS.4470 or Bacillus_wiedmannii_BAG5X2_1__.RAST.CDS.4361 or Bacillus_wiedmannii_BAG5X2_1__.RAST.CDS.4071 or Bacillus_wiedmannii_BAG5X2_1__.RAST.CDS.5875 or Bacillus_wiedmannii_BAG5X2_1__.RAST.CDS.2943 or Bacillus_wiedmannii_BAG5X2_1__.RAST.CDS.2827 or Bacillus_wiedmannii_BAG5X2_1__.RAST.CDS.4613 or Bacillus_wiedmannii_BAG5X2_1__.RAST.CDS.2828) or (Bacillus_wiedmannii_BAG5X2_1__.RAST.CDS.4360 or Bacillus_wiedmannii_BAG5X2_1__.RAST.CDS.4610 or Bacillus_wiedmannii_BAG5X2_1__.RAST.CDS.5829 or Bacillus_wiedmannii_BAG5X2_1__.RAST.CDS.5874 or Bacillus_wiedmannii_BAG5X2_1__.RAST.CDS.4070) or (Bacillus_wiedmannii_BAG5X2_1__.RAST.CDS.1489 or Bacillus_wiedmannii_BAG5X2_1__.RAST.CDS.1490 or Bacillus_wiedmannii_BAG5X2_1__.RAST.CDS.4614 or Bacillus_wiedmannii_BAG5X2_1__.RAST.CDS.5865 or Bacillus_wiedmannii_BAG5X2_1__.RAST.CDS.5872 or Bacillus_wiedmannii_BAG5X2_1__.RAST.CDS.3443 or Bacillus_wiedmannii_BAG5X2_1__.RAST.CDS.2265 or Bacillus_wiedmannii_BAG5X2_1__.RAST.CDS.1277 or Bacillus_wiedmannii_BAG5X2_1__.RAST.CDS.2303 or Bacillus_wiedmannii_BAG5X2_1__.RAST.CDS.5833 or Bacillus_wiedmannii_BAG5X2_1__.RAST.CDS.1491 or Bacillus_wiedmannii_BAG5X2_1__.RAST.CDS.5866 or Bacillus_wiedmannii_BAG5X2_1__.RAST.CDS.3481 or Bacillus_wiedmannii_BAG5X2_1__.RAST.CDS.4363 or Bacillus_wiedmannii_BAG5X2_1__.RAST.CDS.3257 or Bacillus_wiedmannii_BAG5X2_1__.RAST.CDS.6020 or Bacillus_wiedmannii_BAG5X2_1__.RAST.CDS.4073)

20. L-alanylglycine transport via ABC system
   L-alanylglycine [extracellular space] + ATP [cytosol] + Water [cytosol] -> ADP [cytosol] + L-alanylglycine [cytosol] + proton [cytosol] + hydrogenphosphate [cytosol]
   Genes: (Bacillus_wiedmannii_BAG5X2_1__.RAST.CDS.4069 or Bacillus_wiedmannii_BAG5X2_1__.RAST.CDS.5873 or Bacillus_wiedmannii_BAG5X2_1__.RAST.CDS.5828 or Bacillus_wiedmannii_BAG5X2_1__.RAST.CDS.4611 or Bacillus_wiedmannii_BAG5X2_1__.RAST.CDS.4359) or (Bacillus_wiedmannii_BAG5X2_1__.RAST.CDS.4613 or Bacillus_wiedmannii_BAG5X2_1__.RAST.CDS.2828 or Bacillus_wiedmannii_BAG5X2_1__.RAST.CDS.2943 or Bacillus_wiedmannii_BAG5X2_1__.RAST.CDS.2827 or Bacillus_wiedmannii_BAG5X2_1__.RAST.CDS.5875 or Bacillus_wiedmannii_BAG5X2_1__.RAST.CDS.4361 or Bacillus_wiedmannii_BAG5X2_1__.RAST.CDS.4071 or Bacillus_wiedmannii_BAG5X2_1__.RAST.CDS.4470) or (Bacillus_wiedmannii_BAG5X2_1__.RAST.CDS.4070 or Bacillus_wiedmannii_BAG5X2_1__.RAST.CDS.5874 or Bacillus_wiedmannii_BAG5X2_1__.RAST.CDS.5829 or Bacillus_wiedmannii_BAG5X2_1__.RAST.CDS.4610 or Bacillus_wiedmannii_BAG5X2_1__.RAST.CDS.4360) or (Bacillus_wiedmannii_BAG5X2_1__.RAST.CDS.4363 or Bacillus_wiedmannii_BAG5X2_1__.RAST.CDS.3481 or Bacillus_wiedmannii_BAG5X2_1__.RAST.CDS.6020 or Bacillus_wiedmannii_BAG5X2_1__.RAST.CDS.3257 or Bacillus_wiedmannii_BAG5X2_1__.RAST.CDS.4073 or Bacillus_wiedmannii_BAG5X2_1__.RAST.CDS.4614 or Bacillus_wiedmannii_BAG5X2_1__.RAST.CDS.1490 or Bacillus_wiedmannii_BAG5X2_1__.RAST.CDS.1489 or Bacillus_wiedmannii_BAG5X2_1__.RAST.CDS.2265 or Bacillus_wiedmannii_BAG5X2_1__.RAST.CDS.5872 or Bacillus_wiedmannii_BAG5X2_1__.RAST.CDS.3443 or Bacillus_wiedmannii_BAG5X2_1__.RAST.CDS.5865 or Bacillus_wiedmannii_BAG5X2_1__.RAST.CDS.1277 or Bacillus_wiedmannii_BAG5X2_1__.RAST.CDS.5866 or Bacillus_wiedmannii_BAG5X2_1__.RAST.CDS.5833 or Bacillus_wiedmannii_BAG5X2_1__.RAST.CDS.1491 or Bacillus_wiedmannii_BAG5X2_1__.RAST.CDS.2303)

21. L-alanyl-L-histidine transport via ABC system
   L-alanyl-L-histidine [extracellular space] + ATP [cytosol] + Water [cytosol] -> ADP [cytosol] + L-alanyl-L-histidine [cytosol] + proton [cytosol] + hydrogenphosphate [cytosol]
   Genes: (Bacillus_wiedmannii_BAG5X2_1__.RAST.CDS.4069 or Bacillus_wiedmannii_BAG5X2_1__.RAST.CDS.5828 or Bacillus_wiedmannii_BAG5X2_1__.RAST.CDS.5873 or Bacillus_wiedmannii_BAG5X2_1__.RAST.CDS.4611 or Bacillus_wiedmannii_BAG5X2_1__.RAST.CDS.4359) or (Bacillus_wiedmannii_BAG5X2_1__.RAST.CDS.4470 or Bacillus_wiedmannii_BAG5X2_1__.RAST.CDS.4071 or Bacillus_wiedmannii_BAG5X2_1__.RAST.CDS.4361 or Bacillus_wiedmannii_BAG5X2_1__.RAST.CDS.5875 or Bacillus_wiedmannii_BAG5X2_1__.RAST.CDS.2943 or Bacillus_wiedmannii_BAG5X2_1__.RAST.CDS.2827 or Bacillus_wiedmannii_BAG5X2_1__.RAST.CDS.2828 or Bacillus_wiedmannii_BAG5X2_1__.RAST.CDS.4613) or (Bacillus_wiedmannii_BAG5X2_1__.RAST.CDS.4360 or Bacillus_wiedmannii_BAG5X2_1__.RAST.CDS.4610 or Bacillus_wiedmannii_BAG5X2_1__.RAST.CDS.5829 or Bacillus_wiedmannii_BAG5X2_1__.RAST.CDS.4070 or Bacillus_wiedmannii_BAG5X2_1__.RAST.CDS.5874) or (Bacillus_wiedmannii_BAG5X2_1__.RAST.CDS.4363 or Bacillus_wiedmannii_BAG5X2_1__.RAST.CDS.3481 or Bacillus_wiedmannii_BAG5X2_1__.RAST.CDS.4073 or Bacillus_wiedmannii_BAG5X2_1__.RAST.CDS.6020 or Bacillus_wiedmannii_BAG5X2_1__.RAST.CDS.3257 or Bacillus_wiedmannii_BAG5X2_1__.RAST.CDS.3443 or Bacillus_wiedmannii_BAG5X2_1__.RAST.CDS.5872 or Bacillus_wiedmannii_BAG5X2_1__.RAST.CDS.2265 or Bacillus_wiedmannii_BAG5X2_1__.RAST.CDS.5865 or Bacillus_wiedmannii_BAG5X2_1__.RAST.CDS.4614 or Bacillus_wiedmannii_BAG5X2_1__.RAST.CDS.1490 or Bacillus_wiedmannii_BAG5X2_1__.RAST.CDS.1489 or Bacillus_wiedmannii_BAG5X2_1__.RAST.CDS.5866 or Bacillus_wiedmannii_BAG5X2_1__.RAST.CDS.5833 or Bacillus_wiedmannii_BAG5X2_1__.RAST.CDS.1491 or Bacillus_wiedmannii_BAG5X2_1__.RAST.CDS.2303 or Bacillus_wiedmannii_BAG5X2_1__.RAST.CDS.1277)

22. L-alanyl-L-leucine transport via ABC system
   L-alanyl-L-leucine [extracellular space] + ATP [cytosol] + Water [cytosol] -> ADP [cytosol] + L-alanyl-L-leucine [cytosol] + proton [cytosol] + hydrogenphosphate [cytosol]
   Genes: (Bacillus_wiedmannii_BAG5X2_1__.RAST.CDS.4069 or Bacillus_wiedmannii_BAG5X2_1__.RAST.CDS.5873 or Bacillus_wiedmannii_BAG5X2_1__.RAST.CDS.5828 or Bacillus_wiedmannii_BAG5X2_1__.RAST.CDS.4359 or Bacillus_wiedmannii_BAG5X2_1__.RAST.CDS.4611) or (Bacillus_wiedmannii_BAG5X2_1__.RAST.CDS.2828 or Bacillus_wiedmannii_BAG5X2_1__.RAST.CDS.4613 or Bacillus_wiedmannii_BAG5X2_1__.RAST.CDS.2827 or Bacillus_wiedmannii_BAG5X2_1__.RAST.CDS.2943 or Bacillus_wiedmannii_BAG5X2_1__.RAST.CDS.5875 or Bacillus_wiedmannii_BAG5X2_1__.RAST.CDS.4361 or Bacillus_wiedmannii_BAG5X2_1__.RAST.CDS.4071 or Bacillus_wiedmannii_BAG5X2_1__.RAST.CDS.4470) or (Bacillus_wiedmannii_BAG5X2_1__.RAST.CDS.4610 or Bacillus_wiedmannii_BAG5X2_1__.RAST.CDS.4360 or Bacillus_wiedmannii_BAG5X2_1__.RAST.CDS.5874 or Bacillus_wiedmannii_BAG5X2_1__.RAST.CDS.4070 or Bacillus_wiedmannii_BAG5X2_1__.RAST.CDS.5829) or (Bacillus_wiedmannii_BAG5X2_1__.RAST.CDS.1277 or Bacillus_wiedmannii_BAG5X2_1__.RAST.CDS.1491 or Bacillus_wiedmannii_BAG5X2_1__.RAST.CDS.5833 or Bacillus_wiedmannii_BAG5X2_1__.RAST.CDS.5866 or Bacillus_wiedmannii_BAG5X2_1__.RAST.CDS.2303 or Bacillus_wiedmannii_BAG5X2_1__.RAST.CDS.4614 or Bacillus_wiedmannii_BAG5X2_1__.RAST.CDS.1489 or Bacillus_wiedmannii_BAG5X2_1__.RAST.CDS.1490 or Bacillus_wiedmannii_BAG5X2_1__.RAST.CDS.3443 or Bacillus_wiedmannii_BAG5X2_1__.RAST.CDS.5872 or Bacillus_wiedmannii_BAG5X2_1__.RAST.CDS.2265 or Bacillus_wiedmannii_BAG5X2_1__.RAST.CDS.5865 or Bacillus_wiedmannii_BAG5X2_1__.RAST.CDS.6020 or Bacillus_wiedmannii_BAG5X2_1__.RAST.CDS.3257 or Bacillus_wiedmannii_BAG5X2_1__.RAST.CDS.4073 or Bacillus_wiedmannii_BAG5X2_1__.RAST.CDS.4363 or Bacillus_wiedmannii_BAG5X2_1__.RAST.CDS.3481)

23. Transport of Alanine via Pat4
   L-alanine [extracellular space] <-> L-alanine [cytosol]
   Genes: 1053191.3.4495.peg

24. L-alanyl-L-threonine transport via ABC system
   L-alanyl-L-threonine [extracellular space] + ATP [cytosol] + Water [cytosol] -> ADP [cytosol] + L-alanyl-L-threonine [cytosol] + proton [cytosol] + hydrogenphosphate [cytosol]
   Genes: (Bacillus_wiedmannii_BAG5X2_1__.RAST.CDS.4069 or Bacillus_wiedmannii_BAG5X2_1__.RAST.CDS.5828 or Bacillus_wiedmannii_BAG5X2_1__.RAST.CDS.5873 or Bacillus_wiedmannii_BAG5X2_1__.RAST.CDS.4359 or Bacillus_wiedmannii_BAG5X2_1__.RAST.CDS.4611) or (Bacillus_wiedmannii_BAG5X2_1__.RAST.CDS.4470 or Bacillus_wiedmannii_BAG5X2_1__.RAST.CDS.4361 or Bacillus_wiedmannii_BAG5X2_1__.RAST.CDS.4071 or Bacillus_wiedmannii_BAG5X2_1__.RAST.CDS.5875 or Bacillus_wiedmannii_BAG5X2_1__.RAST.CDS.2828 or Bacillus_wiedmannii_BAG5X2_1__.RAST.CDS.4613 or Bacillus_wiedmannii_BAG5X2_1__.RAST.CDS.2827 or Bacillus_wiedmannii_BAG5X2_1__.RAST.CDS.2943) or (Bacillus_wiedmannii_BAG5X2_1__.RAST.CDS.4070 or Bacillus_wiedmannii_BAG5X2_1__.RAST.CDS.5874 or Bacillus_wiedmannii_BAG5X2_1__.RAST.CDS.5829 or Bacillus_wiedmannii_BAG5X2_1__.RAST.CDS.4610 or Bacillus_wiedmannii_BAG5X2_1__.RAST.CDS.4360) or (Bacillus_wiedmannii_BAG5X2_1__.RAST.CDS.4073 or Bacillus_wiedmannii_BAG5X2_1__.RAST.CDS.6020 or Bacillus_wiedmannii_BAG5X2_1__.RAST.CDS.3257 or Bacillus_wiedmannii_BAG5X2_1__.RAST.CDS.4363 or Bacillus_wiedmannii_BAG5X2_1__.RAST.CDS.3481 or Bacillus_wiedmannii_BAG5X2_1__.RAST.CDS.5833 or Bacillus_wiedmannii_BAG5X2_1__.RAST.CDS.1491 or Bacillus_wiedmannii_BAG5X2_1__.RAST.CDS.5866 or Bacillus_wiedmannii_BAG5X2_1__.RAST.CDS.2303 or Bacillus_wiedmannii_BAG5X2_1__.RAST.CDS.1277 or Bacillus_wiedmannii_BAG5X2_1__.RAST.CDS.3443 or Bacillus_wiedmannii_BAG5X2_1__.RAST.CDS.5872 or Bacillus_wiedmannii_BAG5X2_1__.RAST.CDS.2265 or Bacillus_wiedmannii_BAG5X2_1__.RAST.CDS.5865 or Bacillus_wiedmannii_BAG5X2_1__.RAST.CDS.4614 or Bacillus_wiedmannii_BAG5X2_1__.RAST.CDS.1489 or Bacillus_wiedmannii_BAG5X2_1__.RAST.CDS.1490)

25. L-alanine transport in via proton symport
   L-alanine [extracellular space] + proton [extracellular space] -> L-alanine [cytosol] + proton [cytosol]

26. Alanine-Sodium Symporter
   L-alanine [extracellular space] + Sodium [extracellular space] -> L-alanine [cytosol] + Sodium [cytosol]
   Genes: Bacillus_wiedmannii_BAG5X2_1__.RAST.CDS.5424 or Bacillus_wiedmannii_BAG5X2_1__.RAST.CDS.5425 or Bacillus_wiedmannii_BAG5X2_1__.RAST.CDS.5436 or Bacillus_wiedmannii_BAG5X2_1__.RAST.CDS.4633 or Bacillus_wiedmannii_BAG5X2_1__.RAST.CDS.2324

27. arbutin transport via PEP:Pyr PTS
   Arbutin [extracellular space] + Phosphoenolpyruvate [cytosol] -> Arbutin 6-phosphate [cytosol] + Pyruvate [cytosol]
   Genes: Bacillus_wiedmannii_BAG5X2_1__.RAST.CDS.4293 and Bacillus_wiedmannii_BAG5X2_1__.RAST.CDS.4293 and Bacillus_wiedmannii_BAG5X2_1__.RAST.CDS.4293 and unknown gene and Bacillus_wiedmannii_BAG5X2_1__.RAST.CDS.925

28. L-arabinose transport via ABC system, EC 3.6.3.17
   L-arabinose [extracellular space] + ATP [cytosol] + Water [cytosol] -> ADP [cytosol] + L-arabinose [cytosol] + proton [cytosol] + hydrogenphosphate [cytosol]
   Genes: Bacillus_wiedmannii_BAG5X2_1__.RAST.CDS.3499

29. L arginine transport in via proton symport
   L-arginine [extracellular space] + proton [extracellular space] -> L-arginine [cytosol] + proton [cytosol]
   Genes: Bacillus_wiedmannii_BAG5X2_1__.RAST.CDS.4778 or Bacillus_wiedmannii_BAG5X2_1__.RAST.CDS.4628 or Bacillus_wiedmannii_BAG5X2_1__.RAST.CDS.4566 or Bacillus_wiedmannii_BAG5X2_1__.RAST.CDS.2157

30. Y+Lat2 Utilized Transport
   L-arginine [extracellular space] + Ornithine [cytosol] <-> L-arginine [cytosol] + Ornithine [extracellular space]
   Genes: 1053191.3.2879.peg

31. arsenobetaine transport in via ABC system
   Arsenobetaine [extracellular space] + ATP [cytosol] + Water [cytosol] -> ADP [cytosol] + Arsenobetaine [cytosol] + proton [cytosol] + hydrogenphosphate [cytosol]
   Genes: (Bacillus_wiedmannii_BAG5X2_1__.RAST.CDS.2367 or Bacillus_wiedmannii_BAG5X2_1__.RAST.CDS.2933) and (Bacillus_wiedmannii_BAG5X2_1__.RAST.CDS.2368 or Bacillus_wiedmannii_BAG5X2_1__.RAST.CDS.2932) and (Bacillus_wiedmannii_BAG5X2_1__.RAST.CDS.2366 or Bacillus_wiedmannii_BAG5X2_1__.RAST.CDS.2932)

32. arsenobetaine transport in via proton symport
   Arsenobetaine [extracellular space] + proton [extracellular space] <-> Arsenobetaine [cytosol] + proton [cytosol]
   Genes: Bacillus_wiedmannii_BAG5X2_1__.RAST.CDS.5276

33. L-asparagine reversible transport via proton symport
   L-asparagine [extracellular space] + proton [extracellular space] <-> L-asparagine [cytosol] + proton [cytosol]

34. arsenite transport via diffusion
   arsenite [extracellular space] <-> arsenite [cytosol]
   Genes: Bacillus_wiedmannii_BAG5X2_1__.RAST.CDS.1631 or Bacillus_wiedmannii_BAG5X2_1__.RAST.CDS.5290 or Bacillus_wiedmannii_BAG5X2_1__.RAST.CDS.5587

35. Arsenate transport via permease
   arsenate [extracellular space] <-> arsenate [cytosol]
   Genes: Bacillus_wiedmannii_BAG5X2_1__.RAST.CDS.5587 or Bacillus_wiedmannii_BAG5X2_1__.RAST.CDS.5290 or Bacillus_wiedmannii_BAG5X2_1__.RAST.CDS.1631

36. L-aspartate reversible transport via proton symport
   L-aspartate [extracellular space] + proton [extracellular space] <-> L-aspartate [cytosol] + proton [cytosol]
   Genes: Bacillus_wiedmannii_BAG5X2_1__.RAST.CDS.3830 or Bacillus_wiedmannii_BAG5X2_1__.RAST.CDS.3519

37. Transport of (R)-3-hydroxybutanoate [extraorganism-cytosol](passive)
   (R)-3-hydroxybutyrate [extracellular space] <-> (R)-3-hydroxybutyrate [cytosol]
   Genes: Bacillus_wiedmannii_BAG5X2_1__.RAST.CDS.2985 or Bacillus_wiedmannii_BAG5X2_1__.RAST.CDS.2184

38. Biotin transport via ABC system
   ATP [cytosol] + Biotin [extracellular space] + Water [cytosol] -> ADP [cytosol] + Biotin [cytosol] + proton [cytosol] + hydrogenphosphate [cytosol]
   Genes: 1053191.3.1422_16.peg or 1053191.3.5486_16.peg

39. Butyrate Transport via Proton Symport, Reversible
   Butyrate [extracellular space] + proton [extracellular space] <-> Butyrate [cytosol] + proton [cytosol]
   Genes: Bacillus_wiedmannii_BAG5X2_1__.RAST.CDS.1808

40. Benzamide transport via proton symport
   Benzamide [extracellular space] + proton [extracellular space] <-> Benzamide [cytosol] + proton [cytosol]

41. beta-glucuronidase reaction product export Benzoate
   benzoate [cytosol] -> benzoate [extracellular space]

42. Calcium transport via proton antiport, irreversible
   calcium(2+) [extracellular space] + proton [cytosol] -> calcium(2+) [cytosol] + proton [extracellular space]
   Genes: Bacillus_wiedmannii_BAG5X2_1__.RAST.CDS.4790

43. cadmium transport out via ABC system, EC 3.6.3.3, 3.6.3.46
   ATP [cytosol] + Cadmium [cytosol] + Water [cytosol] -> ADP [cytosol] + Cadmium [extracellular space] + proton [cytosol] + hydrogenphosphate [cytosol]
   Genes: Bacillus_wiedmannii_BAG5X2_1__.RAST.CDS.4800 or Bacillus_wiedmannii_BAG5X2_1__.RAST.CDS.1256

44. cadmium transport out via antiport, reversible
   Cadmium [cytosol] + proton [extracellular space] + potassium [extracellular space] <-> Cadmium [extracellular space] + proton [cytosol] + potassium [cytosol]
   Genes: Bacillus_wiedmannii_BAG5X2_1__.RAST.CDS.3559

45. potassium transport via uniport reversible (facilitated diffusion)
   potassium [extracellular space] <-> potassium [cytosol]

46. potassium proton antiporter irreversible
   proton [extracellular space] + potassium [cytosol] -> proton [cytosol] + potassium [extracellular space]
   Genes: Bacillus_wiedmannii_BAG5X2_1__.RAST.CDS.3944 or Bacillus_wiedmannii_BAG5X2_1__.RAST.CDS.3953 or Bacillus_wiedmannii_BAG5X2_1__.RAST.CDS.998

47. H+/K+ Gastric/Non-Gastric P-ATPase And ABC ATPase, EC 3.6.3.10, 3.6.3.12
   ATP [cytosol] + Water [cytosol] + potassium [extracellular space] -> ADP [cytosol] + proton [extracellular space] + potassium [cytosol] + hydrogenphosphate [cytosol]
   Genes: Bacillus_wiedmannii_BAG5X2_1__.RAST.CDS.4529 or Bacillus_wiedmannii_BAG5X2_1__.RAST.CDS.4530 or Bacillus_wiedmannii_BAG5X2_1__.RAST.CDS.4528

48. Zinc transport out via antiport
   proton [extracellular space] + potassium [extracellular space] + Zinc [cytosol] <-> proton [cytosol] + potassium [cytosol] + Zinc [extracellular space]
   Genes: Bacillus_wiedmannii_BAG5X2_1__.RAST.CDS.3559

49. zinc transport via ABC system, EC 3.6.3.5
   ATP [cytosol] + Water [cytosol] + Zinc [extracellular space] -> ADP [cytosol] + proton [cytosol] + hydrogenphosphate [cytosol] + Zinc [cytosol]
   Genes: Bacillus_wiedmannii_BAG5X2_1__.RAST.CDS.3263 and Bacillus_wiedmannii_BAG5X2_1__.RAST.CDS.623 and Bacillus_wiedmannii_BAG5X2_1__.RAST.CDS.622

50. cellobiose transport via PEPPyr PTS
   cellobiose [extracellular space] + Phosphoenolpyruvate [cytosol] -> 6-Phospho-beta-D-glucosyl-(1,4)-D-glucose [cytosol] + Pyruvate [cytosol]
   Genes: ((Bacillus_wiedmannii_BAG5X2_1__.RAST.CDS.5306 or Bacillus_wiedmannii_BAG5X2_1__.RAST.CDS.4479 or Bacillus_wiedmannii_BAG5X2_1__.RAST.CDS.5301) and (Bacillus_wiedmannii_BAG5X2_1__.RAST.CDS.5307 or Bacillus_wiedmannii_BAG5X2_1__.RAST.CDS.5302 or Bacillus_wiedmannii_BAG5X2_1__.RAST.CDS.4481)) or (Bacillus_wiedmannii_BAG5X2_1__.RAST.CDS.4480 or Bacillus_wiedmannii_BAG5X2_1__.RAST.CDS.5305 or Bacillus_wiedmannii_BAG5X2_1__.RAST.CDS.5300)

51. L-cysteinylglycine transport via ABC system
   ATP [cytosol] + L-cysteinylglycine [extracellular space] + Water [cytosol] -> ADP [cytosol] + L-cysteinylglycine [cytosol] + proton [cytosol] + hydrogenphosphate [cytosol]
   Genes: (Bacillus_wiedmannii_BAG5X2_1__.RAST.CDS.5828 or Bacillus_wiedmannii_BAG5X2_1__.RAST.CDS.5873 or Bacillus_wiedmannii_BAG5X2_1__.RAST.CDS.4611 or Bacillus_wiedmannii_BAG5X2_1__.RAST.CDS.4359 or Bacillus_wiedmannii_BAG5X2_1__.RAST.CDS.4069) or (Bacillus_wiedmannii_BAG5X2_1__.RAST.CDS.4071 or Bacillus_wiedmannii_BAG5X2_1__.RAST.CDS.4361 or Bacillus_wiedmannii_BAG5X2_1__.RAST.CDS.4470 or Bacillus_wiedmannii_BAG5X2_1__.RAST.CDS.2828 or Bacillus_wiedmannii_BAG5X2_1__.RAST.CDS.4613 or Bacillus_wiedmannii_BAG5X2_1__.RAST.CDS.2827 or Bacillus_wiedmannii_BAG5X2_1__.RAST.CDS.2943 or Bacillus_wiedmannii_BAG5X2_1__.RAST.CDS.5875) or (Bacillus_wiedmannii_BAG5X2_1__.RAST.CDS.5874 or Bacillus_wiedmannii_BAG5X2_1__.RAST.CDS.4070 or Bacillus_wiedmannii_BAG5X2_1__.RAST.CDS.5829 or Bacillus_wiedmannii_BAG5X2_1__.RAST.CDS.4610 or Bacillus_wiedmannii_BAG5X2_1__.RAST.CDS.4360) or (Bacillus_wiedmannii_BAG5X2_1__.RAST.CDS.3257 or Bacillus_wiedmannii_BAG5X2_1__.RAST.CDS.6020 or Bacillus_wiedmannii_BAG5X2_1__.RAST.CDS.4073 or Bacillus_wiedmannii_BAG5X2_1__.RAST.CDS.3481 or Bacillus_wiedmannii_BAG5X2_1__.RAST.CDS.4363 or Bacillus_wiedmannii_BAG5X2_1__.RAST.CDS.1277 or Bacillus_wiedmannii_BAG5X2_1__.RAST.CDS.2303 or Bacillus_wiedmannii_BAG5X2_1__.RAST.CDS.5866 or Bacillus_wiedmannii_BAG5X2_1__.RAST.CDS.5833 or Bacillus_wiedmannii_BAG5X2_1__.RAST.CDS.1491 or Bacillus_wiedmannii_BAG5X2_1__.RAST.CDS.1490 or Bacillus_wiedmannii_BAG5X2_1__.RAST.CDS.1489 or Bacillus_wiedmannii_BAG5X2_1__.RAST.CDS.4614 or Bacillus_wiedmannii_BAG5X2_1__.RAST.CDS.5865 or Bacillus_wiedmannii_BAG5X2_1__.RAST.CDS.5872 or Bacillus_wiedmannii_BAG5X2_1__.RAST.CDS.2265 or Bacillus_wiedmannii_BAG5X2_1__.RAST.CDS.3443)

52. choline transport via proton symport, reversible
   Choline [extracellular space] + proton [extracellular space] <-> Choline [cytosol] + proton [cytosol]
   Genes: Bacillus_wiedmannii_BAG5X2_1__.RAST.CDS.5060

53. citrate transport in via proton symport
   Citrate [extracellular space] + proton [extracellular space] -> Citrate [cytosol] + proton [cytosol]

54. CO2 Transporter via Diffusion
   Carbon dioxide [extracellular space] <-> Carbon dioxide [cytosol]

55. cobalt transport in/out via permease (no H+)
   Co2+ [cytosol] <-> Co2+ [extracellular space]
   Genes: Bacillus_wiedmannii_BAG5X2_1__.RAST.CDS.886 or Bacillus_wiedmannii_BAG5X2_1__.RAST.CDS.2027 or Bacillus_wiedmannii_BAG5X2_1__.RAST.CDS.3248

56. Crotono-betaine ABC transport
   ATP [cytosol] + crotonobetaine [extracellular space] + Water [cytosol] -> ADP [cytosol] + crotonobetaine [cytosol] + proton [cytosol] + hydrogenphosphate [cytosol]
   Genes: (Bacillus_wiedmannii_BAG5X2_1__.RAST.CDS.2933 or Bacillus_wiedmannii_BAG5X2_1__.RAST.CDS.2367) and (Bacillus_wiedmannii_BAG5X2_1__.RAST.CDS.2932 or Bacillus_wiedmannii_BAG5X2_1__.RAST.CDS.2368) and (Bacillus_wiedmannii_BAG5X2_1__.RAST.CDS.2932 or Bacillus_wiedmannii_BAG5X2_1__.RAST.CDS.2366)